# Biosynthesis of secondary metabolites - Kluyvera ascorbata (part 2 of 3)
KEGG pathway kas01110
Organism: Kluyvera ascorbata (Prokaryotes > Bacteria > Enterobacteria > Kluyvera)
Derived from the reference map by orthology, which does not show that the pathway is active here.

[Pantothenate biosynthesis, valine/L-aspartate => pantothenate (module M00119, complete in this genome)]
5) (R)-Pantoate + beta-Alanine <=> Pantothenate. ATP + (R)-Pantoate + beta-Alanine <=> AMP + Diphosphate + Pantothenate (R02473, EC 6.3.2.1). Catalysed by pantoate--beta-alanine ligase: panC (KATP_37330).

[Leucine biosynthesis, 2-oxoisovalerate => 2-oxoisocaproate (module M00432, complete in this genome)]
1) 3-Methyl-2-oxobutanoic acid + Acetyl-CoA <=> alpha-Isopropylmalate. alpha-Isopropylmalate + CoA <=> Acetyl-CoA + 3-Methyl-2-oxobutanoic acid + H2O (R01213, EC 2.3.3.13). Catalysed by 2-isopropylmalate synthase: leuA_1 (KATP_21090), leuA_2 (KATP_38000).
2) alpha-Isopropylmalate <=> (2R,3S)-3-Isopropylmalate. alpha-Isopropylmalate <=> 2-Isopropylmaleate + H2O (R03968, EC 4.2.1.33). Catalysed by 3-isopropylmalate/(R)-2-methylmalate dehydratase large subunit: leuC (KATP_38020); 3-isopropylmalate/(R)-2-methylmalate dehydratase small subunit: leuD (KATP_38030). Then: (2R,3S)-3-Isopropylmalate <=> 2-Isopropylmaleate + H2O (R04001, EC 4.2.1.33). Catalysed by 3-isopropylmalate/(R)-2-methylmalate dehydratase large subunit: leuC; 3-isopropylmalate/(R)-2-methylmalate dehydratase small subunit: leuD.
3) (2R,3S)-3-Isopropylmalate => 4-Methyl-2-oxopentanoate. (2R,3S)-3-Isopropylmalate + NAD+ <=> (2S)-2-Isopropyl-3-oxosuccinate + NADH + H+ (R04426, EC 1.1.1.85). Catalysed by 3-isopropylmalate dehydrogenase: leuB (KATP_38010). Then: 4-Methyl-2-oxopentanoate + CO2 <=> (2S)-2-Isopropyl-3-oxosuccinate (R01652). Non-enzymatic.

[Phenylalanine biosynthesis, chorismate => phenylpyruvate => phenylalanine (module M00024, complete in this genome)]
1) Chorismate <=> Prephenate (R01715, EC 5.4.99.5). Catalysed by chorismate mutase / prephenate dehydratase: pheA (KATP_10770); chorismate mutase / prephenate dehydrogenase: KATP_10750.
2) Prephenate <=> Phenylpyruvate. Prephenate <=> Phenylpyruvate + H2O + CO2 (R01373, EC 4.2.1.51). Catalysed by chorismate mutase / prephenate dehydratase: pheA.
3) Phenylpyruvate <=> L-Phenylalanine. L-Phenylalanine + 2-Oxoglutarate <=> Phenylpyruvate + L-Glutamate (R00694, EC 2.6.1.1, 2.6.1.57, 2.6.1.9). Catalysed by aspartate aminotransferase: KATP_29810; histidinol-phosphate aminotransferase: hisC; aromatic-amino-acid transaminase: tyrB (KATP_42170).

[Cysteine biosynthesis, serine => cysteine (module M00021, complete in this genome)]
1) L-Serine <=> O-Acetyl-L-serine. L-Serine + Acetyl-CoA <=> O-Acetyl-L-serine + CoA (R00586, EC 2.3.1.30). Catalysed by serine O-acetyltransferase: cysE (KATP_01530).
2) O-Acetyl-L-serine + Hydrogen sulfide <=> L-Cysteine. O-Acetyl-L-serine + Hydrogen sulfide <=> L-Cysteine + Acetate (R00897, EC 2.5.1.47). Catalysed by cysteine synthase: cysK (KATP_12350), KATP_34180.

[C10-C20 isoprenoid biosynthesis, bacteria (module M00364, complete in this genome)]
1) Dimethylallyl diphosphate + Isopentenyl diphosphate <=> Geranyl diphosphate. Dimethylallyl diphosphate + Isopentenyl diphosphate <=> Diphosphate + Geranyl diphosphate (R01658, EC 2.5.1.1). Catalysed by farnesyl diphosphate synthase: KATP_34530.
2) Geranyl diphosphate + Isopentenyl diphosphate <=> trans,trans-Farnesyl diphosphate. Geranyl diphosphate + Isopentenyl diphosphate <=> Diphosphate + trans,trans-Farnesyl diphosphate (R02003, EC 2.5.1.10). Catalysed by farnesyl diphosphate synthase: KATP_34530.
3) trans,trans-Farnesyl diphosphate + Isopentenyl diphosphate <=> Geranylgeranyl diphosphate. Reaction R02061. No gene is listed for this step.

[Lysine biosynthesis, DAP aminotransferase pathway, aspartate => lysine (module M00527, partly present)]
1) L-Aspartate <=> 4-Phospho-L-aspartate. Reaction R00480 (KATP_18370, lysC, thrA, metL), as in step 1 of module M00018.
2) 4-Phospho-L-aspartate <=> L-Aspartate 4-semialdehyde. Reaction R02291 (asd), as in step 2 of module M00018.
3) L-Aspartate 4-semialdehyde <=> (2S,4S)-4-Hydroxy-2,3,4,5-tetrahydrodipicolinate. L-Aspartate 4-semialdehyde + Pyruvate <=> (2S,4S)-4-Hydroxy-2,3,4,5-tetrahydrodipicolinate + H2O (R10147, EC 4.3.3.7). Catalysed by 4-hydroxy-tetrahydrodipicolinate synthase: dapA (KATP_11970), KATP_21570.
4) (2S,4S)-4-Hydroxy-2,3,4,5-tetrahydrodipicolinate <=> 2,3,4,5-Tetrahydrodipicolinate. 2,3,4,5-Tetrahydrodipicolinate + NAD+ + H2O <=> (2S,4S)-4-Hydroxy-2,3,4,5-tetrahydrodipicolinate + NADH + H+ (R04198, EC 1.17.1.8). Catalysed by 4-hydroxy-tetrahydrodipicolinate reductase: dapB (KATP_38450). Alternatively: 2,3,4,5-Tetrahydrodipicolinate + NADP+ + H2O <=> (2S,4S)-4-Hydroxy-2,3,4,5-tetrahydrodipicolinate + NADPH + H+ (R04199, EC 1.17.1.8). Catalysed by 4-hydroxy-tetrahydrodipicolinate reductase: dapB.
5) 2,3,4,5-Tetrahydrodipicolinate <=> LL-2,6-Diaminoheptanedioate. Reaction R07613. No gene is listed for this step.
6) LL-2,6-Diaminoheptanedioate <=> meso-2,6-Diaminoheptanedioate (R02735, EC 5.1.1.7). Catalysed by diaminopimelate epimerase: dapF (KATP_43370).
7) meso-2,6-Diaminoheptanedioate <=> L-Lysine. meso-2,6-Diaminoheptanedioate <=> L-Lysine + CO2 (R00451, EC 4.1.1.20). Catalysed by diaminopimelate decarboxylase: lysA (KATP_08500).

[Ornithine-ammonia cycle (module M00978, partly present)]
1) Ammonia <=> L-Glutamine. ATP + L-Glutamate + Ammonia <=> ADP + Orthophosphate + L-Glutamine (R00253, EC 6.3.1.2). Catalysed by glutamine synthetase: glnA (KATP_44760).
2) L-Glutamine <=> Carbamoyl phosphate. 2 ATP + L-Glutamine + HCO3- + H2O <=> 2 ADP + Orthophosphate + L-Glutamate + Carbamoyl phosphate (R00575, EC 6.3.5.5). Catalysed by carbamoyl-phosphate synthase large subunit: carB (KATP_38430); carbamoyl-phosphate synthase small subunit: carA (KATP_38440).
3) Carbamoyl phosphate <=> L-Citrulline. Carbamoyl phosphate + L-Ornithine <=> Orthophosphate + L-Citrulline (R01398, EC 2.1.3.3). Catalysed by ornithine carbamoyltransferase: arcB_2 (KATP_40180).
4) L-Citrulline <=> N-(L-Arginino)succinate. ATP + L-Citrulline + L-Aspartate <=> AMP + Diphosphate + N-(L-Arginino)succinate (R01954, EC 6.3.4.5). Catalysed by argininosuccinate synthase: argG (KATP_05230).
5) N-(L-Arginino)succinate <=> L-Arginine. N-(L-Arginino)succinate <=> Fumarate + L-Arginine (R01086, EC 4.3.2.1). Catalysed by argininosuccinate lyase: argH (KATP_44020).
6) L-Arginine <=> CO2 + Ammonia. Reaction R13308. No gene is listed for this step.

[Trehalose biosynthesis, D-glucose-1P => trehalose (module M00565, partly present)]
1) D-Glucose 1-phosphate <=> ADP-glucose. ATP + D-Glucose 1-phosphate <=> Diphosphate + ADP-glucose (R00948, EC 2.7.7.27). Catalysed by glucose-1-phosphate adenylyltransferase: glgC_1 (KATP_03070), glgC_2 (KATP_47110).
2) ADP-glucose <=> Amylose. ADP-glucose + Amylose <=> ADP + Amylose (R02421, EC 2.4.1.21). Catalysed by starch synthase: glgA_1 (KATP_03080), glgA_2 (KATP_47100).
3) Amylose <=> Starch (R02110, EC 2.4.1.18). Catalysed by 1,4-alpha-glucan branching enzyme: glgB_1 (KATP_03050), glgB_2 (KATP_47120).
4) Starch <=> Maltodextrin. Reaction R11261. No gene is listed for this step.
5) Maltodextrin <=> 1-alpha-D-[(1->4)-alpha-D-Glucosyl](n-1)-alpha-D-glucopyranoside. Reaction R01824. No gene is listed for this step.
6) 1-alpha-D-[(1->4)-alpha-D-Glucosyl](n-1)-alpha-D-glucopyranoside <=> alpha,alpha-Trehalose. Reaction R11256. No gene is listed for this step.

[dTDP-L-Rha biosynthesis, Glc-1P => dTDP-L-Rha (module M00793, partly present)]
1) D-Glucose 1-phosphate <=> dTDP-glucose. dTTP + D-Glucose 1-phosphate <=> Diphosphate + dTDP-glucose (R02328, EC 2.7.7.24). Catalysed by glucose-1-phosphate thymidylyltransferase: rffH (KATP_43520).
2) dTDP-glucose <=> dTDP-4-oxo-6-deoxy-D-glucose. dTDP-glucose <=> dTDP-4-oxo-6-deoxy-D-glucose + H2O (R06513, EC 4.2.1.46). Catalysed by dTDP-glucose 4,6-dehydratase: rffG (KATP_43530).
3) dTDP-4-oxo-6-deoxy-D-glucose <=> dTDP-4-dehydro-beta-L-rhamnose. Reaction R06514. No gene is listed for this step.
4) dTDP-4-dehydro-beta-L-rhamnose <=> dTDP-L-rhamnose. Reaction R02777. No gene is listed for this step.

[Further reactions]
* 3-Oxo-OPC8-CoA <=> OPC6-CoA. OPC6-CoA + Acetyl-CoA <=> CoA + 3-Oxo-OPC8-CoA (R07891, EC 2.3.1.16). Catalysed by acetyl-CoA acyltransferase: fadI (KATP_13340), fadA (KATP_43050).
* 3-Oxo-OPC6-CoA <=> OPC4-CoA. OPC4-CoA + Acetyl-CoA <=> CoA + 3-Oxo-OPC6-CoA (R07895, EC 2.3.1.16). Catalysed by acetyl-CoA acyltransferase: fadI, fadA.
* 3-Oxo-OPC4-CoA <=> (+)-7-Isojasmonic acid CoA. (+)-7-Isojasmonic acid CoA + Acetyl-CoA <=> CoA + 3-Oxo-OPC4-CoA (R07899, EC 2.3.1.16). Catalysed by acetyl-CoA acyltransferase: fadI, fadA.
* Acetyl-CoA <=> Acetoacetyl-CoA. 2 Acetyl-CoA <=> CoA + Acetoacetyl-CoA (R00238, EC 2.3.1.16, 2.3.1.9). Catalysed by acetyl-CoA C-acetyltransferase: KATP_08330; acetyl-CoA acyltransferase: fadI, fadA.
* trans-Anhydromevalonate 5-phosphate <=> Isopentenyl phosphate. trans-Anhydromevalonate 5-phosphate <=> Isopentenyl phosphate + CO2 (R12895, EC 4.1.1.126). Catalysed by flavin prenyltransferase: KATP_08070, KATP_09490, ubiX.
* 2-Phosphoglycolate <=> Glycolate. 2-Phosphoglycolate + H2O <=> Glycolate + Orthophosphate (R01334, EC 3.1.3.18). Catalysed by phosphoglycolate phosphatase: gph (KATP_03510).
* Glyoxylate + L-Glutamate <=> 2-Oxoglutarate + Glycine. Glycine + 2-Oxoglutarate <=> Glyoxylate + L-Glutamate (R00372, EC 2.6.1.-). Catalysed by 2-aminoadipate transaminase: KATP_07060.
* Glycine <=> L-Serine. 5,10-Methylenetetrahydrofolate + Glycine + H2O <=> Tetrahydrofolate + L-Serine (R00945, EC 2.1.2.1). Catalysed by glycine hydroxymethyltransferase: glyA1 (KATP_11250).
* Hydroxypyruvate <=> D-Glycerate. D-Glycerate + NAD+ <=> Hydroxypyruvate + NADH + H+ (R01388, EC 1.1.1.81). Catalysed by glyoxylate/hydroxypyruvate/2-ketogluconate reductase: ghrB (KATP_01990); glyoxylate/hydroxypyruvate reductase: ghrA (KATP_28730).
* Hydroxypyruvate <=> D-Glycerate. D-Glycerate + NADP+ <=> Hydroxypyruvate + NADPH + H+ (R01392, EC 1.1.1.79, 1.1.1.81). Catalysed by glyoxylate/hydroxypyruvate/2-ketogluconate reductase: ghrB; glyoxylate/hydroxypyruvate reductase: ghrA.
* Glycine <=> Ammonia. Glycine + Tetrahydrofolate + NAD+ <=> 5,10-Methylenetetrahydrofolate + Ammonia + CO2 + NADH + H+ (R01221, EC 1.4.1.27). Catalysed by glycine cleavage system P protein (glycine dehydrogenase): gcvP (KATP_07900); dihydrolipoyl dehydrogenase: lpdA (KATP_37600); glycine cleavage system T protein (aminomethyltransferase): gcvT (KATP_07880); glycine cleavage system H protein: gcvH (KATP_07890).
* D-Fructose 6-phosphate <=> D-Mannose 6-phosphate. D-Mannose 6-phosphate <=> D-Fructose 6-phosphate (R00772, EC 5.3.1.8). Catalysed by mannose-6-phosphate isomerase: KATP_23310, manA (KATP_26990).
* D-Mannose 6-phosphate <=> D-Mannose 1-phosphate (R01818, EC 5.4.2.8). Catalysed by phosphomannomutase: cpsG (KATP_15910).
* D-Mannose 1-phosphate <=> GDP-mannose. GTP + D-Mannose 1-phosphate <=> Diphosphate + GDP-mannose (R00885, EC 2.7.7.13). Catalysed by mannose-1-phosphate guanylyltransferase: manB (KATP_15900).
* Anthraniloyl-CoA <=> 2-Methylquinolin-4-ol. Anthraniloyl-CoA + 2 Malonyl-CoA <=> 2-Methylquinolin-4-ol + 3 CO2 + 3 CoA (R12049, EC 2.3.1.-). Catalysed by acyl carrier protein: acpP (KATP_27760).
* Indoleglycerol phosphate <=> Indole. Indoleglycerol phosphate <=> Indole + D-Glyceraldehyde 3-phosphate (R02340, EC 4.2.1.20). Catalysed by tryptophan synthase alpha chain: trpA; tryptophan synthase beta chain: trpB.
* L-Methionine <=> S-Adenosyl-L-methionine. Orthophosphate + Diphosphate + S-Adenosyl-L-methionine <=> ATP + L-Methionine + H2O (R00177, EC 2.5.1.6). Catalysed by S-adenosylmethionine synthetase: metK (KATP_07510).
* Prephenate <=> L-Arogenate. Oxaloacetate + L-Arogenate <=> L-Aspartate + Prephenate (R01731, EC 2.6.1.57). Catalysed by aromatic-amino-acid transaminase: tyrB.
* L-Arogenate <=> L-Phenylalanine. L-Arogenate <=> L-Phenylalanine + H2O + CO2 (R00691, EC 4.2.1.51). Catalysed by chorismate mutase / prephenate dehydratase: pheA.
* 3-Dehydroshikimate <=> 3,4-Dihydroxybenzoate. 3-Dehydroshikimate <=> 3,4-Dihydroxybenzoate + H2O (R01627, EC 4.2.1.118). Catalysed by 3-dehydroshikimate dehydratase: KATP_20070.
* L-Lysine <=> Cadaverine. L-Lysine <=> Cadaverine + CO2 (R00462, EC 4.1.1.18). Catalysed by lysine decarboxylase: cadA (KATP_11200), KATP_36880.
* L-Glutamate + L-Cysteine => gamma-L-Glutamyl-L-cysteine. ATP + L-Glutamate + L-Cysteine <=> ADP + Orthophosphate + gamma-L-Glutamyl-L-cysteine (R00894, EC 6.3.2.2). Catalysed by glutamate---cysteine ligase: gshA (KATP_10140).
* trans,trans-Farnesyl diphosphate <=> di-trans,poly-cis-Undecaprenyl diphosphate. trans,trans-Farnesyl diphosphate + 8 Isopentenyl diphosphate <=> di-trans,poly-cis-Undecaprenyl diphosphate + 8 Diphosphate (R06447, EC 2.5.1.31). Catalysed by undecaprenyl diphosphate synthase: uppS (KATP_37010).
* trans,trans-Farnesyl diphosphate <=> all-trans-Octaprenyl diphosphate. trans,trans-Farnesyl diphosphate + 5 Isopentenyl diphosphate <=> all-trans-Octaprenyl diphosphate + 5 Diphosphate (R09248, EC 2.5.1.90). Catalysed by octaprenyl-diphosphate synthase: KATP_05080.
* Acyl-carrier protein + Malonyl-CoA <=> Malonyl-[acyl-carrier protein]. Malonyl-CoA + Acyl-carrier protein <=> CoA + Malonyl-[acyl-carrier protein] (R01626, EC 2.3.1.39). Catalysed by [acyl-carrier-protein] S-malonyltransferase: KATP_27780.
* Acetyl-CoA <=> Malonyl-CoA. ATP + Acetyl-CoA + HCO3- <=> ADP + Orthophosphate + Malonyl-CoA (R00742, EC 6.4.1.2). Catalysed by acetyl-CoA carboxylase, biotin carboxylase subunit: KATP_04490; acetyl-CoA carboxylase carboxyl transferase subunit alpha: accA (KATP_36900); acetyl-CoA carboxylase carboxyl transferase subunit beta: accD (KATP_13560); acetyl-CoA carboxylase biotin carboxyl carrier protein: KATP_04500; acetyl-CoA/propionyl-CoA/long-chain acyl-CoA carboxylase, biotin carboxylase, biotin carboxyl carrier protein: KATP_50460.
* Acetaldehyde <=> Acetate. Acetaldehyde + NAD+ + H2O <=> Acetate + NADH + H+ (R00710, EC 1.2.1.3). Catalysed by aldehyde dehydrogenase (NAD+): KATP_13710.
* Acetate <=> Acetyl-CoA. ATP + Acetate + CoA <=> AMP + Diphosphate + Acetyl-CoA (R00235, EC 6.2.1.1). Catalysed by acetyl-CoA synthetase: acs (KATP_41950).
* Propanoyl-CoA + Acetyl-CoA <=> 2-Methylacetoacetyl-CoA. Propanoyl-CoA + Acetyl-CoA <=> CoA + 2-Methylacetoacetyl-CoA (R00927, EC 2.3.1.16). Catalysed by acetyl-CoA acyltransferase: fadI, fadA.
* cis-beta-D-Glucosyl-2-hydroxycinnamate <=> cis-2-Hydroxycinnamate. cis-beta-D-Glucosyl-2-hydroxycinnamate + H2O <=> cis-2-Hydroxycinnamate + D-Glucose (R04998, EC 3.2.1.21). Catalysed by beta-glucosidase: bglX (KATP_15280), KATP_25430.
* Malonyl-CoA <=> Dodecanoyl-[acyl-carrier protein]. Malonyl-CoA + Acetyl-CoA <=> Dodecanoyl-[acyl-carrier protein] (R11671). Catalysed by 3-oxoacyl-[acyl-carrier protein] reductase: KATP_26450, fabG (KATP_27770); enoyl-[acyl-carrier protein] reductase I: KATP_25110; [acyl-carrier-protein] S-malonyltransferase: KATP_27780.
* L-Aspartate <=> Oxaloacetate. L-Aspartate + 2-Oxoglutarate <=> Oxaloacetate + L-Glutamate (R00355, EC 2.6.1.1). Catalysed by aspartate aminotransferase: KATP_29810.
* Oxaloacetate <=> Phosphoenolpyruvate. ATP + Oxaloacetate <=> ADP + Phosphoenolpyruvate + CO2 (R00341, EC 4.1.1.49). Catalysed by phosphoenolpyruvate carboxykinase (ATP): pckA (KATP_03340).
* Phosphoenolpyruvate + Glycerone <=> Pyruvate + Glycerone phosphate (R01012, EC 2.7.1.121). Catalysed by phosphoenolpyruvate---glycerone phosphotransferase subunit DhaK: KATP_43690, KATP_43790.
* Pyruvate <=> Phosphoenolpyruvate. ATP + Pyruvate + H2O <=> AMP + Phosphoenolpyruvate + Orthophosphate (R00199, EC 2.7.9.2). Catalysed by pyruvate, water dikinase: pps (KATP_19810).
* Pyruvate <=> Phosphoenolpyruvate. ATP + Pyruvate <=> ADP + Phosphoenolpyruvate (R00200, EC 2.7.1.40). Catalysed by pyruvate kinase: KATP_17650, KATP_20030.
* Pyruvate <=> Acetyl-CoA. Pyruvate + CoA + NAD+ <=> Acetyl-CoA + CO2 + NADH + H+ (R00209, EC 1.2.1.104). Catalysed by pyruvate dehydrogenase E1 component: aceE (KATP_37620); dihydrolipoyl dehydrogenase: lpdA; pyruvate dehydrogenase E2 component (dihydrolipoyllysine-residue acetyltransferase): aceF (KATP_37610).
* Pyruvate <=> Acetyl-CoA. 2 Reduced ferredoxin + Acetyl-CoA + CO2 + 2 H+ <=> 2 Oxidized ferredoxin + Pyruvate + CoA (R01196, EC 1.2.7.1). Catalysed by pyruvate-ferredoxin/flavodoxin oxidoreductase: KATP_24480.
* 4-Coumarate <=> 4-Hydroxystyrene. 4-Coumarate <=> 4-Hydroxystyrene + CO2 (R02952, EC 4.1.1.102). Catalysed by flavin prenyltransferase: KATP_08070, KATP_09490, ubiX.
* Sinapyl alcohol <=> Syringyl lignin (R03919, EC 1.11.1.21). Catalysed by catalase-peroxidase: katG (KATP_44140).
* Dopamine <=> 3,4-Dihydroxyphenylacetaldehyde. Dopamine + H2O + Oxygen <=> 3,4-Dihydroxyphenylacetaldehyde + Ammonia + Hydrogen peroxide (R04300, EC 1.4.3.21). Catalysed by primary-amine oxidase: tynA (KATP_22070).
* L-Tyrosine <=> 3-(4-Hydroxyphenyl)pyruvate. L-Tyrosine + 2-Oxoglutarate <=> 3-(4-Hydroxyphenyl)pyruvate + L-Glutamate (R00734, EC 2.6.1.1, 2.6.1.57, 2.6.1.9). Catalysed by aspartate aminotransferase: KATP_29810; histidinol-phosphate aminotransferase: hisC; aromatic-amino-acid transaminase: tyrB.
* Coniferyl alcohol <=> Guaiacyl lignin (R02596, EC 1.11.1.21). Catalysed by catalase-peroxidase: katG.
* 4-Coumaryl alcohol <=> p-Hydroxyphenyl lignin (R04007, EC 1.11.1.21). Catalysed by catalase-peroxidase: katG.
* Dimethylallyl diphosphate <=> tRNA containing 6-isopentenyladenosine. Dimethylallyl diphosphate + tRNA adenine <=> Diphosphate + tRNA containing 6-isopentenyladenosine (R01122, EC 2.5.1.75). Catalysed by tRNA dimethylallyltransferase: miaA (KATP_41120).
* Dimethylallyl diphosphate <=> 1-Hydroxy-2-methyl-2-butenyl 4-diphosphate. Dimethylallyl diphosphate + 2 Oxidized ferredoxin + H2O <=> 1-Hydroxy-2-methyl-2-butenyl 4-diphosphate + 2 Reduced ferredoxin + 2 H+ (R08210, EC 1.17.7.4). Catalysed by 4-hydroxy-3-methylbut-2-en-1-yl diphosphate reductase: ispH.
* Menaquinone <=> Menaquinol. Menaquinone + H+ + NADH <=> Menaquinol + NAD+ (R02964, EC 1.6.5.2). Catalysed by NAD(P)H dehydrogenase (quinone): KATP_28940; NAD(P)H dehydrogenase (quinone): KATP_40700.
* Isochorismate <=> (2S,3S)-2,3-Dihydro-2,3-dihydroxybenzoate. Isochorismate + H2O <=> (2S,3S)-2,3-Dihydro-2,3-dihydroxybenzoate + Pyruvate (R03037, EC 3.3.2.1). Catalysed by bifunctional isochorismate lyase / aryl carrier protein: KATP_32660.
* (2S,3S)-2,3-Dihydro-2,3-dihydroxybenzoate <=> 2,3-Dihydroxybenzoate. (2S,3S)-2,3-Dihydro-2,3-dihydroxybenzoate + NAD+ <=> 2,3-Dihydroxybenzoate + NADH + H+ (R01505, EC 1.3.1.28). Catalysed by 2,3-dihydro-2,3-dihydroxybenzoate dehydrogenase: KATP_32650.
* 2,3-Dihydroxybenzoate <=> Enterochelin. 6 ATP + 3 2,3-Dihydroxybenzoate + 3 L-Serine <=> Enterochelin + 6 AMP + 6 Diphosphate (R07644, EC 6.3.2.14). Catalysed by bifunctional isochorismate lyase / aryl carrier protein: KATP_32660; enterobactin synthetase component D / holo-[acyl-carrier protein] synthase: KATP_32780; 2,3-dihydroxybenzoate---[aryl-carrier protein] ligase: entE (KATP_32670); L-serine---[L-seryl-carrier protein] ligase: entF (KATP_32740).
* Phylloquinol <=> Phylloquinone. Phylloquinone + NADH + H+ <=> Phylloquinol + NAD+ (R03816, EC 1.6.5.2). Catalysed by NAD(P)H dehydrogenase (quinone): KATP_28940; NAD(P)H dehydrogenase (quinone): KATP_40700.
* L-Valine <=> 3-Methyl-2-oxobutanoic acid. L-Valine + Pyruvate <=> 3-Methyl-2-oxobutanoic acid + L-Alanine (R01215, EC 2.6.1.66). Catalysed by valine--pyruvate aminotransferase: avtA (KATP_01800); alanine-synthesizing transaminase: KATP_13830.
* 2-Oxoglutarate <=> Succinyl-CoA. 2-Oxoglutarate + CoA + NAD+ <=> Succinyl-CoA + CO2 + NADH + H+ (R08549, EC 1.2.1.105). Catalysed by 2-oxoglutarate dehydrogenase E1 component: sucA (KATP_31720); dihydrolipoyl dehydrogenase: lpdA; 2-oxoglutarate dehydrogenase E2 component (dihydrolipoamide succinyltransferase): sucB (KATP_31710).
* L-Glutamate <=> 2-Oxoglutarate. 2 L-Glutamate + NADP+ <=> L-Glutamine + 2-Oxoglutarate + NADPH + H+ (R00114, EC 1.4.1.13). Catalysed by glutamate synthase (NADPH) large chain: gltB (KATP_04850); glutamate synthase (NADPH) small chain: KATP_04840.
* L-Glutamate <=> L-Glutamyl 5-phosphate. ATP + L-Glutamate <=> ADP + L-Glutamyl 5-phosphate (R00239, EC 2.7.2.11). Catalysed by glutamate 5-kinase: proB (KATP_36380).
* L-Glutamate <=> N-Acetyl-L-glutamate. Acetyl-CoA + L-Glutamate <=> CoA + N-Acetyl-L-glutamate (R00259, EC 2.3.1.1). Catalysed by amino-acid N-acetyltransferase: argA (KATP_08770).
* N-Acetyl-L-glutamate <=> N-Acetyl-L-glutamate 5-phosphate. ATP + N-Acetyl-L-glutamate <=> ADP + N-Acetyl-L-glutamate 5-phosphate (R02649, EC 2.7.2.8). Catalysed by acetylglutamate kinase: argB (KATP_44030).
* L-Glutamate + L-Aspartate 4-semialdehyde <=> 2-Oxoglutarate + L-2,4-Diaminobutanoate (R06977, EC 2.6.1.76). Catalysed by diaminobutyrate-2-oxoglutarate transaminase: KATP_18380.
* Links L-2,4-Diaminobutanoate and 1,3-Diaminopropane. L-2,4-Diaminobutanoate <=> 1,3-Diaminopropane + CO2 (R07650, EC 4.1.1.86). Catalysed by L-2,4-diaminobutyrate decarboxylase: KATP_18390.
* Uroporphyrinogen I <=> Coproporphyrinogen I. Uroporphyrinogen I <=> Coproporphyrinogen I + 4 CO2 (R04972, EC 4.1.1.37). Catalysed by uroporphyrinogen decarboxylase: hemE.
* Heme <=> Heme O. Heme + H2O + trans,trans-Farnesyl diphosphate <=> Heme O + Diphosphate (R07411, EC 2.5.1.141). Catalysed by heme o synthase: cyoE (KATP_34370).
* 3-Phospho-D-glycerate <=> 3-Phospho-D-glyceroyl phosphate. ATP + 3-Phospho-D-glycerate <=> ADP + 3-Phospho-D-glyceroyl phosphate (R01512, EC 2.7.2.3). Catalysed by phosphoglycerate kinase: pgk (KATP_07740).
* 3-Phospho-D-glycerate <=> 3-Phosphonooxypyruvate. 3-Phospho-D-glycerate + NAD+ <=> 3-Phosphonooxypyruvate + NADH + H+ (R01513, EC 1.1.1.95). Catalysed by D-3-phosphoglycerate dehydrogenase / 2-oxoglutarate reductase: KATP_07810.
* L-Serine <=> Pyruvate. L-Serine <=> Pyruvate + Ammonia (R00220, EC 4.3.1.17, 4.3.1.19). Catalysed by L-serine dehydratase: KATP_09080, KATP_18070; threonine dehydratase: tdcB (KATP_35560), ilvA (KATP_43850).
* L-Serine <=> O-Phospho-L-serine. O-Phospho-L-serine + H2O <=> L-Serine + Orthophosphate (R00582, EC 3.1.3.3). Catalysed by phosphoserine phosphatase: serB (KATP_38940).
* O-Phospho-L-serine <=> 3-Phosphonooxypyruvate. O-Phospho-L-serine + 2-Oxoglutarate <=> 3-Phosphonooxypyruvate + L-Glutamate (R04173, EC 2.6.1.52). Catalysed by phosphoserine aminotransferase: serC (KATP_30010).
* L-Cystathionine <=> L-Homocysteine. L-Cystathionine + H2O <=> L-Homocysteine + Ammonia + Pyruvate (R01286, EC 4.4.1.13). Catalysed by cysteine-S-conjugate beta-lyase: KATP_06910, metC (KATP_11670); cysteine-S-conjugate beta-lyase: KATP_05550, KATP_23350.
* L-Homocysteine <=> L-Methionine. 5-Methyltetrahydrofolate + L-Homocysteine <=> Tetrahydrofolate + L-Methionine (R00946, EC 2.1.1.13). Catalysed by 5-methyltetrahydrofolate--homocysteine methyltransferase: metH (KATP_42560).
* 2-(2'-Methylthio)ethylmalic acid <=> 3-(2'-Methylthio)ethylmalic acid (R08620, EC 4.2.1.170). Catalysed by 3-isopropylmalate/(R)-2-methylmalate dehydratase large subunit: leuC.
* 2-Oxo-5-methylthiopentanoic acid <=> Homomethionine. 2-Oxo-5-methylthiopentanoic acid + L-Amino acid <=> Homomethionine + 2-Oxo acid (R08622, EC 2.6.1.-). Catalysed by branched-chain amino acid aminotransferase: ilvE.
* L-Homocysteine <=> L-Methionine. 5-Methyltetrahydropteroyltri-L-glutamate + L-Homocysteine <=> Tetrahydropteroyltri-L-glutamate + L-Methionine (R04405, EC 2.1.1.14). Catalysed by 5-methyltetrahydropteroyltriglutamate--homocysteine methyltransferase: KATP_12600, metE (KATP_43200).
* L-Homocysteine <=> L-Methionine. S-Methyl-L-methionine + L-Homocysteine <=> 2 L-Methionine (R11063, EC 2.1.1.10). Catalysed by homocysteine S-methyltransferase: mmuM (KATP_35060).
* D-Glycerate <=> 2-Phospho-D-glycerate. D-Glycerate + ATP <=> 2-Phospho-D-glycerate + ADP (R08572, EC 2.7.1.165). Catalysed by glycerate 2-kinase: garK (KATP_05700), KATP_09190.
* 2-Phospho-D-glycerate <=> Phosphoenolpyruvate. 2-Phospho-D-glycerate <=> Phosphoenolpyruvate + H2O (R00658, EC 4.2.1.11). Catalysed by enolase 1/2/3: eno (KATP_09250).
* 2-Phospho-D-glycerate <=> 3-Phospho-D-glycerate (R01518, EC 5.4.2.11, 5.4.2.12). Catalysed by 2,3-bisphosphoglycerate-dependent phosphoglycerate mutase: gpmA (KATP_31520); 2,3-bisphosphoglycerate-independent phosphoglycerate mutase: gpmI (KATP_01480); 2,3-bisphosphoglycerate-dependent phosphoglycerate mutase: KATP_38860.
* Ammonia <=> Carbamoyl phosphate. ATP + Ammonia + HCO3- <=> ADP + Carbamoyl phosphate + H2O (R00150, EC 2.7.2.2). Catalysed by carbamate kinase: yahI (KATP_41600).
* Ammonia <=> L-Glutamine. L-Glutamine + H2O <=> L-Glutamate + Ammonia (R00256, EC 3.5.1.2, 6.3.5.5). Catalysed by glutaminase: glsA (KATP_22960); carbamoyl-phosphate synthase large subunit: carB; carbamoyl-phosphate synthase small subunit: carA.
* L-Proline <=> (S)-1-Pyrroline-5-carboxylate. L-Proline + NAD+ <=> (S)-1-Pyrroline-5-carboxylate + NADH + H+ (R01248, EC 1.5.1.2). Catalysed by pyrroline-5-carboxylate reductase: proC (KATP_34890).
* L-Proline <=> (S)-1-Pyrroline-5-carboxylate. L-Proline + NADP+ <=> (S)-1-Pyrroline-5-carboxylate + NADPH + H+ (R01251, EC 1.5.1.2). Catalysed by pyrroline-5-carboxylate reductase: proC.
* L-Proline <=> (S)-1-Pyrroline-5-carboxylate. L-Proline + Quinone <=> (S)-1-Pyrroline-5-carboxylate + Hydroquinone (R01253, EC 1.5.5.2). Catalysed by RHH-type transcriptional regulator, proline utilization regulon repressor / proline dehydrogenase / delta 1-pyrroline-5-carboxylate dehydrogenase: putA (KATP_28890).
* ATP + Glycerol <=> ADP + sn-Glycerol 3-phosphate (R00847, EC 2.7.1.30). Catalysed by glycerol kinase: glpK (KATP_01000).
* Links Glycerol and Glycerone. Glycerol + NAD+ <=> Glycerone + NADH + H+ (R01034, EC 1.1.1.6). Catalysed by glycerol dehydrogenase: KATP_44130.
* ATP + Glycerone <=> ADP + Glycerone phosphate (R01011, EC 2.7.1.29). Catalysed by glycerone kinase: KATP_40070.
* Links D-Glyceraldehyde and D-Glycerate. D-Glyceraldehyde + NAD+ + H2O <=> D-Glycerate + NADH + H+ (R01752, EC 1.2.1.3). Catalysed by aldehyde dehydrogenase (NAD+): KATP_13710.
* Phosphatidate <=> CDP-diacylglycerol. CDP-diacylglycerol + H2O <=> CMP + Phosphatidate (R01797, EC 3.6.1.26). Catalysed by CDP-diacylglycerol pyrophosphatase: cdh (KATP_01040).
* CDP-diacylglycerol <=> Phosphatidylserine. CDP-diacylglycerol + L-Serine <=> CMP + Phosphatidylserine (R01800, EC 2.7.8.8). Catalysed by CDP-diacylglycerol---serine O-phosphatidyltransferase: pssA (KATP_10850).
* Phosphatidylserine <=> Phosphatidylethanolamine. Phosphatidylserine <=> Phosphatidylethanolamine + CO2 (R02055, EC 4.1.1.65). Catalysed by phosphatidylserine decarboxylase: psd (KATP_41200).
* Phosphatidate <=> CDP-diacylglycerol. CTP + Phosphatidate <=> Diphosphate + CDP-diacylglycerol (R01799, EC 2.7.7.41). Catalysed by phosphatidate cytidylyltransferase: cdsA (KATP_37000).
* Phosphatidate <=> 1-Acyl-sn-glycerol 3-phosphate. Phosphatidate + CoA <=> 1-Acyl-sn-glycerol 3-phosphate + Acyl-CoA (R02241, EC 2.3.1.51). Catalysed by 1-acyl-sn-glycerol-3-phosphate acyltransferase: KATP_06840.
* 1,2-Diacyl-sn-glycerol <=> Phosphatidate. ATP + 1,2-Diacyl-sn-glycerol <=> ADP + Phosphatidate (R02240, EC 2.7.1.107). Catalysed by diacylglycerol kinase (ATP): KATP_42290.
* Phosphatidylcholine <=> (9Z,12Z,15Z)-Octadecatrienoic acid. Phosphatidylcholine + H2O <=> 1-Acyl-sn-glycero-3-phosphocholine + (9Z,12Z,15Z)-Octadecatrienoic acid (R07859, EC 3.1.1.4). Catalysed by phospholipase A1/A2: pldA (KATP_43290).
* Phosphatidylcholine <=> (9Z,12Z,15Z)-Octadecatrienoic acid. Phosphatidylcholine + H2O <=> 2-Acyl-sn-glycero-3-phosphocholine + (9Z,12Z,15Z)-Octadecatrienoic acid (R07860, EC 3.1.1.32). Catalysed by phospholipase A1/A2: pldA.
* ADP <=> ATP. ATP + NDP <=> ADP + Nucleoside triphosphate (R00331, EC 2.7.4.6). Catalysed by nucleoside-diphosphate kinase: ndk (KATP_11530).
* L-Glutamate 5-semialdehyde <=> L-Glutamyl 5-phosphate. L-Glutamate 5-semialdehyde + Orthophosphate + NADP+ <=> L-Glutamyl 5-phosphate + NADPH + H+ (R03313, EC 1.2.1.41). Catalysed by glutamate-5-semialdehyde dehydrogenase: proA (KATP_36370).
